One subsystem of EMBL GEMs Mycobacterium diernhoferi Bard, a genome-scale metabolic model of Mycobacterium diernhoferi Bard: 20 reactions and 22 genes.
The model file names no subsystems; reactions are grouped by the subsystem or pathway that their identifiers have in BiGG, VMH, KEGG or MetaCyc, so a group may be only a fragment of its pathway.

reaction | equation | compartment | EC | gene rule | PMID
3-deoxy-D-arabino-heptulosonate 7-phosphate synthetase | D-Erythrose 4-phosphate + H2O + Phosphoenolpyruvate -> 2-Dehydro-3-deoxy-D-arabino-heptonate 7-phosphate + Phosphate | cytosol | 2.5.1.54 | WP_073854136.1 or WP_073857524.1 | -
3-dehydroquinate synthase | 2-Dehydro-3-deoxy-D-arabino-heptonate 7-phosphate -> 3-Dehydroquinate + Phosphate | cytosol | 4.2.3.4 | WP_073854597.1 | -
3-dehydroquinate dehydratase, irreversible | 3-Dehydroquinate -> 3-Dehydroshikimate + H2O | cytosol | 4.2.1.10 | WP_073857763.1 | -
Shikimate dehydrogenase | 3-Dehydroshikimate + H+ + NADPH <-> NADP+ + Shikimate | cytosol | 1.1.1.282 | WP_073854579.1 or WP_073858891.1 | -
Shikimate kinase | ATP + Shikimate -> ADP + H+ + Shikimate 5-phosphate | cytosol | 2.7.1.71 | WP_073854595.1 | -
3-phosphoshikimate 1-carboxyvinyltransferase | Phosphoenolpyruvate + Shikimate 5-phosphate <-> 5-O-(1-Carboxyvinyl)-3-phosphoshikimate + Phosphate | cytosol | 2.5.1.19 | WP_073857896.1 | -
Chorismate synthase | 5-O-(1-Carboxyvinyl)-3-phosphoshikimate -> Chorismate + Phosphate | cytosol | 4.2.3.5 | WP_073855278.1 | -
Anthranilate synthase | Chorismate + L-Glutamine -> Anthranilate + L-Glutamate + H+ + Pyruvate | cytosol | 4.1.3.27 | WP_073854939.1 or WP_073856146.1 | -
Anthranilate phosphoribosyltransferase | Anthranilate + 5-Phospho-alpha-D-ribose 1-diphosphate -> Diphosphate + N-(5-Phospho-D-ribosyl)anthranilate | cytosol | 2.4.2.18 | WP_073854110.1 | -
Phosphoribosylanthranilate isomerase (irreversible) | N-(5-Phospho-D-ribosyl)anthranilate -> 1-(2-Carboxyphenylamino)-1-deoxy-D-ribulose 5-phosphate | cytosol | 5.3.1.24 | WP_073854925.1 | -
Indole-3-glycerol-phosphate synthase | 1-(2-Carboxyphenylamino)-1-deoxy-D-ribulose 5-phosphate + H+ -> C'-(3-Indolyl)-glycerol 3-phosphate + CO2 + H2O | cytosol | 4.1.1.48 | WP_073854943.1 | -
Tryptophan synthase (indoleglycerol phosphate) | C'-(3-Indolyl)-glycerol 3-phosphate + L-Serine -> Glyceraldehyde 3-phosphate + H2O + L-Tryptophan | cytosol | 4.2.1.20 | WP_073854945.1 and WP_073854947.1 | -
Tryptophan synthase (indoleglycerol phosphate) | C'-(3-Indolyl)-glycerol 3-phosphate -> Glyceraldehyde 3-phosphate + Indole | cytosol | 4.2.1.20 | WP_073854945.1 and WP_073854947.1 | -
Tryptophan synthase (indole) | Indole + L-Serine -> H2O + L-Tryptophan | cytosol | 4.2.1.20 | WP_073855140.1 or (WP_073854945.1 and WP_073854947.1) | -
Phenylalanine transaminase | 2-Oxoglutarate + L-Phenylalanine <-> L-Glutamate + Phenylpyruvate | cytosol | 2.6.1.9 | WP_073855932.1 or WP_073858826.1 or WP_079244653.1 | -
Tyrosine transaminase | 2-Oxoglutarate + L-Tyrosine <-> 3-(4-Hydroxyphenyl)pyruvate + L-Glutamate | cytosol | 2.6.1.1, 2.6.1.5, 2.6.1.57 | WP_073855932.1 or WP_073858826.1 or WP_079244653.1 | -
Indolepyruvate ferredoxin oxidoreductase (phenylpyvurate) | CoA + Phenylpyruvate + Ferredoxin (oxidized form 4:2) <-> CO2 + H+ + Phenylacetyl-CoA + Ferredoxin (reduced form 4:2) | cytosol | - | - | -
Chorismate mutase | Chorismate -> Prephenate | cytosol | 5.4.99.5 | - | -
Prephenate dehydrogenase | NAD+ + Prephenate -> 3-(4-Hydroxyphenyl)pyruvate + CO2 + NADH | cytosol | 1.3.1.12 | WP_073857238.1 | -
Prephenate dehydratase | H+ + Prephenate -> CO2 + H2O + Phenylpyruvate | cytosol | 4.2.1.91 | WP_073857335.1 | -

Genes: WP_073854110.1, WP_073854939.1, WP_073856146.1, WP_073855278.1, WP_073854136.1, WP_073857524.1, WP_073854597.1, WP_073857763.1, WP_073854943.1, WP_073855932.1, WP_073858826.1, WP_079244653.1, WP_073857238.1, WP_073857335.1, WP_073854925.1, WP_073857896.1, WP_073854579.1, WP_073858891.1, WP_073854595.1, WP_073854945.1, WP_073854947.1, WP_073855140.1

Subsystem: Tyrosine, Tryptophan, and Phenylalanine Metabolism